AGORA 1.03 Porphyromonas endodontalis ATCC 35406: Fatty acid oxidation
Organism: Porphyromonas endodontalis ATCC 35406
3 reactions and 3 genes.

- Acetyl-CoA + ATP + Bicarbonate -> ADP + H+ + Malonyl-CoA + phosphate in the cytosol. Acetyl Coenzyme A Carboxylase (EC 6.4.1.2), encoded by 553175.3.peg.441.
- acyl carrier protein + Malonyl-CoA <-> CoA + Malonyl-[acyl-carrier protein] in the cytosol. Malonyl Coenzyme A-Acp Transacylase (EC 2.3.1.-, 2.3.1.0, 2.3.1.39), encoded by 553175.3.peg.441.
- acyl carrier protein + Acetyl-CoA <-> Acetyl-ACP + CoA in the cytosol. Acetyl Coenzyme A Acp Transacylase (EC 2.3.1.-, 2.3.1.179, 2.3.1.180), encoded by g.2242.peg.1064 and g.2242.peg.203.